TCA cycle VII (acetate-producers) in Parabacteroides distasonis ATCC 8503
Subsystem of Generated by homology with MetaCyc database (JunGeng/Microbiota-D3), a genome-scale metabolic model of Parabacteroides distasonis ATCC 8503. It holds 4 reactions and 5 genes.

- (S)-malate <=> fumarate + H2O in the system. fumarase;fumarate hydratase;fumarase C;fumarase A;fumarase B (EC 4.2.1.2), encoded by WP_005860810.1 or WP_009274949.1.
- acetyl-CoA + oxaloacetate + H2O => citrate + CoA + H+ in the system. citrate synthase (EC 2.3.3.16, 2.3.3.1), encoded by WP_029257178.1.
- citrate <=> cis-aconitate + H2O in the system. citrate hydro-lyase;citrate dehydratase;citrate hydro-lyase (cis-aconitate-forming);aconitase;aconitate hydratase;Cytoplasmic aconitate hydratase, encoded by WP_011966311.1.
- 2-oxoglutarate + CoA + NAD+ => CO2 + NADH + succinyl-CoA in the system. 2-ketoglutarate dehydrogenase;dihydrolipoamide dehydrogenase;2-oxoglutarate dehydrogenase, encoded by lpdA [WP_005860301.1].

Genes: WP_005860810.1, WP_009274949.1, WP_029257178.1, WP_011966311.1, lpdA